One subsystem of CP038001 (sDiegoMart/coralme), a genome-scale metabolic model of an organism or community that the file does not name: 3 reactions and 3 genes.
The model file names no subsystems; reactions are grouped by the subsystem or pathway that their identifiers have in BiGG, VMH, KEGG or MetaCyc, so a group may be only a fragment of its pathway.

reaction | equation | compartment | EC | gene rule | PMID
Hydrogenobyrinic acid a c diamide synthase  glutamine hydrolysing | 2 ATP + H2O + 2 L-Glutamine + Hydrogenobyrinate -> 2 ADP + 2 L-Glutamate + 2 H+ + Diphosphate + Hydrogenobyrinate a,c diamide | cytosol | 6.3.5.11, 6.3.5.9 | G_PA14_47760 | -
Cobaltochelatase | ATP + H2O + Co2+ + Hydrogenobyrinate a,c diamide -> ADP + Phosphate + 2 H+ + Cob(II)yrinate a,c diamide | cytosol | 6.6.1.2 | G_PA14_25970 | -
Cobalamin biosynthesis | H2O + O2 + Reduced FMN -> Urea + D-Erythrose 4-phosphate + 5,6-Dimethylbenzimidazole + 1,2-Dioxopropanoic acid | cytosol | 1.13.11.79 | G_PA14_47750 | -

Subsystem: Cofactor and Prosthetic Group Biosynthesis, Porphyrin and Chlorophyll Metabolism